Path2Models BMID000000141710: Zeatin biosynthesis
Organism: Burkholderia phymatum (strain DSM 17167 / STM815)
1 reaction and 1 gene.
The model assigns no subsystems; reactions are grouped by the KEGG pathway of their KEGG reaction, so a group may be only a fragment of its pathway. Arrows are two-way because the pipeline did not curate directions.

reaction | equation | compartment | EC | gene rule | PMID
MNXR59223_i: delta2-isopentenyl-diphosphate:tRNA isopentenyltransferase | Dimethylallyl diphosphate + polynucleotide <-> diphosphate(3-) + tRNA containing 6-isopentenyladenosine | intracellular | 2.5.1.75, 2.5.1.8 | Bphy_2486 | -